Pyrimidine metabolism in Azospirillum lipoferum (strain 4B)
Subsystem of Path2Models BMID000000140356, a genome-scale metabolic model of Azospirillum lipoferum (strain 4B). It holds 65 reactions and 73 genes.
The model assigns no subsystems; reactions are grouped by the KEGG pathway of their KEGG reaction, so a group may be only a fragment of its pathway. Arrows are two-way because the pipeline did not curate directions.

- UDP + ADP <-> ATP + UMP(2-) in the intracellular. ATP:UMP phosphotransferase (EC 2.7.4.14, 2.7.4.22, 2.7.4.25, 2.7.4.4), encoded by AZOLI_1072 or AZOLI_0173 or MetaCyc_GJAA_162_MONOMER or MetaCyc_GJAA_995_MONOMER.
- uracil + 5-phosphoribosyl diphosphate <-> diphosphate(3-) + UMP(2-) in the intracellular. UMP:diphosphate phospho-alpha-D-ribosyltransferase (EC 2.4.2.9), encoded by AZOLI_2715 or MetaCyc_GJAA_4571_MONOMER or MetaCyc_GJAA_2519_MONOMER.
- orotate + 5-phosphoribosyl diphosphate <-> diphosphate(3-) + orotidine 5'-phosphate(3-) in the intracellular. Orotidine-5'-phosphate:diphosphate phospho-alpha-D-ribosyl-transferase (EC 2.4.2.10), encoded by AZOLI_0615 or MetaCyc_GJAA_574_MONOMER.
- H(+) + orotidine 5'-phosphate(3-) <-> CO(2) + UMP(2-) in the intracellular. orotidine-5'-phosphate carboxy-lyase (UMP-forming) (EC 4.1.1.23), encoded by AZOLI_2718 or MetaCyc_GJAA_2522_MONOMER.
- 2 H(+) + H2O + N-carbamoyl-beta-alaninate <-> CO(2) + beta-alanine zwitterion + NH4(+) in the intracellular. N-Carbamoyl-beta-alanine amidohydrolase (EC 3.5.1.6), no gene assigned.
- H(+) + H2O + CTP(3-) <-> UTP (3-) + NH4(+) in the intracellular. CTP aminohydrolase (EC 3.5.4.13), encoded by AZOLI_2261.
- 2 H(+) + CTP(3-) + ADP + phosphate <-> UTP (3-) + NH4(+) + ATP in the intracellular. UTP:ammonia ligase (ADP-forming) (EC 6.3.4.2), encoded by AZOLI_1224.
- H(+) + H2O + cytidine <-> NH4(+) + uridine in the intracellular. Cytidine aminohydrolase (EC 3.5.4.5), encoded by AZOLI_p10493 or MetaCyc_GJAA_3385_MONOMER.
- H(+) + H2O + dCTP(3-) <-> NH4(+) + dUTP(3-) in the intracellular. dCTP aminohydrolase (EC 3.5.4.13, 3.5.4.14), encoded by AZOLI_2261 or MetaCyc_GJAA_1803_MONOMER or MetaCyc_GJAA_2090_MONOMER.
- H2O + dUTP(3-) <-> H(+) + diphosphate(3-) + dUMP in the intracellular. dUTP nucleotidohydrolase (EC 3.6.1.19, 3.6.1.23), encoded by AZOLI_2935 or AZOLI_3016 or MetaCyc_GJAA_2728_MONOMER.
- H(+) + (6R)-5,10-methylenetetrahydrofolate + dUMP + NADPH <-> dTMP + NADP(+) + (6S)-5,6,7,8-tetrahydrofolate in the intracellular. 5,10-methylenetetrahydrofolate,NADPH:dUMP C-methyltransferase (EC 2.1.1.148), encoded by AZOLI_1878.
- dTDP + ADP <-> dTMP + ATP in the intracellular. ATP:dTMP phosphotransferase (EC 2.7.4.12, 2.7.4.9), encoded by AZOLI_1722 or MetaCyc_GJAA_1599_MONOMER.
- H2O + dTMP <-> thymidine + phosphate in the intracellular. Thymidylate 5'-phosphohydrolase (EC 3.1.3.35, 3.1.3.5), encoded by AZOLI_1400.
- thymidine + phosphate <-> thymine + 2-deoxy-alpha-D-ribose 1-phosphate(2-) in the intracellular. thymidine:phosphate deoxy-alpha-D-ribosyltransferase (EC 2.4.2.2, 2.4.2.4), encoded by AZOLI_p10490 or MetaCyc_GJAA_3382_MONOMER.
- 2'-deoxyuridine + phosphate <-> uracil + 2-deoxy-alpha-D-ribose 1-phosphate(2-) in the intracellular. deoxyuridine:orthophosphate 2-deoxy-D-ribosyltransferase (EC 2.4.2.1, 2.4.2.2, 2.4.2.23, 2.4.2.4), encoded by AZOLI_p10490 or MetaCyc_GJAA_3382_MONOMER.
- H(+) + (Z)-3-ureidoacrylate peracid + flavin mononucleotide <-> uracil + FMNH2 + dioxygen in the intracellular. uracil,FMNH2:oxygen oxidoreductase (uracil hydroxylating, ring-opening) (EC 1.14.99.46), encoded by AZOLI_p10990.
- H2O + pseudouridine 5'-phosphate(2-) <-> uracil + D-ribose 5-phosphate in the intracellular. uracil hydro-lyase (adding D-ribose 5-phosphate;pseudouridine-5'-phosphate-forming) (EC 3.2.-.-, 4.2.1.70), encoded by AZOLI_0131.
- H(+) + H2O + cytosine <-> NH4(+) + uracil in the intracellular. Cytosine aminohydrolase (EC 3.5.4.1), encoded by MetaCyc_GJAA_3282_MONOMER.
- H(+) + H2O + 2'-deoxycytidine <-> NH4(+) + 2'-deoxyuridine in the intracellular. Deoxycytidine aminohydrolase (EC 3.5.4.14, 3.5.4.5), encoded by AZOLI_p10493 or MetaCyc_GJAA_1803_MONOMER.
- uridine + phosphate <-> uracil + alpha-D-ribose 1-phosphate(2-) in the intracellular. Uridine:phosphate alpha-D-ribosyltransferase (EC 2.4.2.2, 2.4.2.3), no gene assigned.
- H(+) + uracil + NADPH <-> NADP(+) + 5,6-dihydrouracil in the intracellular. 5,6-Dihydrouracil:NADP+ oxidoreductase (EC 1.3.1.1, 1.3.1.2), encoded by MetaCyc_GJAA_5564_MONOMER.
- H2O + 5,6-dihydrouracil <-> H(+) + N-carbamoyl-beta-alaninate in the intracellular. 5,6-Dihydrouracil amidohydrolase (EC 3.5.2.2), encoded by AZOLI_p20261 or AZOLI_p40510 or MetaCyc_GJAA_5567_MONOMER or MetaCyc_GJAA_4084_MONOMER or MetaCyc_GJAA_3724_MONOMER.
- H(+) + thioredoxin disulfide + NADPH <-> thioredoxin + NADP(+) in the intracellular. NADPH:oxidized-thioredoxin oxidoreductase (EC 1.6.4.5, 1.8.1.9), encoded by AZOLI_2668 or AZOLI_3152 or AZOLI_3168.
- H(+) + thymine + NADPH <-> NADP(+) + 5,6-dihydrothymine in the intracellular. 5,6-Dihydrothymine:NADP+ oxidoreductase (EC 1.3.1.2), encoded by MetaCyc_GJAA_5564_MONOMER.
- H2O + 5,6-dihydrothymine <-> H(+) + 3-ureido-isobutyrate in the intracellular. 5,6-Dihydrothymine amidohydrolase (EC 3.5.2.2), encoded by AZOLI_p20261 or AZOLI_p40510 or MetaCyc_GJAA_5567_MONOMER or MetaCyc_GJAA_4084_MONOMER or MetaCyc_GJAA_3724_MONOMER.
- thioredoxin + UDP <-> thioredoxin disulfide + H2O + dUDP in the intracellular. 2'-Deoxyuridine 5'-diphosphate:oxidized-thioredoxin 2'-oxidoreductase (EC 1.17.4.1), encoded by AZOLI_0178.
- H(+) + ATP + dUDP <-> dUTP(3-) + ADP in the intracellular. ATP:dUDP phosphotransferase (EC 2.7.4.6), encoded by AZOLI_0990 or MetaCyc_GJAA_921_MONOMER.
- dUDP + ADP <-> dUMP + ATP in the intracellular. ATP:dUMP phosphotransferase (EC 2.7.4.14, 2.7.4.22, 2.7.4.25, 2.7.4.4, 2.7.4.9, 2.7.4.-), encoded by AZOLI_1722.
- (6R)-5,10-methylenetetrahydrofolate + dUMP <-> dTMP + dihydrofolate(2-) in the intracellular. 5,10-Methylenetetrahydrofolate:dUMP C-methyltransferase (EC 2.1.1.45), encoded by MetaCyc_GJAA_1742_MONOMER.
- H(+) + dTMP + ADP <-> ATP + thymidine in the intracellular. ATP:thymidine 5'-phosphotransferase (EC 2.7.1.21), no gene assigned.
- thioredoxin + CDP <-> thioredoxin disulfide + H2O + dCDP in the intracellular. 2'-Deoxycytidine diphosphate:oxidized-thioredoxin 2'-oxidoreductase (EC 1.17.4.1), encoded by AZOLI_0178 or MetaCyc_GJAA_166_MONOMER.
- H(+) + ATP + dCDP <-> dCTP(3-) + ADP in the intracellular. ATP:dCDP phosphotransferase (EC 2.7.4.6), encoded by AZOLI_0990 or MetaCyc_GJAA_921_MONOMER.
- diphosphate(3-) + DNA <-> dCTP(3-) + DNA in the intracellular. Deoxycytidine triphosphate:DNA deoxynucleotidyltransferase (DNA-directed) (EC 2.7.7.7), encoded by AZOLI_0069 or AZOLI_1723 or AZOLI_1901 or AZOLI_2327 or AZOLI_2530 or AZOLI_2632 or AZOLI_2838 or AZOLI_3029 or AZOLI_3155 or AZOLI_p30313 or AZOLI_p40433.
- diphosphate(3-) + DNA <-> dTTP(3-) + DNA in the intracellular. deoxythymidine triphosphate:DNA deoxynucleotidyltransferase (DNA-directed) (EC 2.7.7.7), encoded by AZOLI_0069 or AZOLI_1723 or AZOLI_1901 or AZOLI_2327 or AZOLI_2530 or AZOLI_2632 or AZOLI_2838 or AZOLI_3029 or AZOLI_3155 or AZOLI_p30313 or AZOLI_p40433.
- H(+) + dTDP + ATP <-> dTTP(3-) + ADP in the intracellular. ATP:dTDP phosphotransferase (EC 2.7.4.6), encoded by AZOLI_0990.
- dCDP + ADP <-> dCMP(2-) + ATP in the intracellular. ATP:dCMP phosphotransferase (EC 2.7.4.14, 2.7.4.25, 2.7.4.-), encoded by AZOLI_0173 or MetaCyc_GJAA_162_MONOMER.
- H2O + dCMP(2-) <-> 2'-deoxycytidine + phosphate in the intracellular. 2'-Deoxycytidine 5'-monophosphate phosphohydrolase (EC 3.1.3.-, 3.1.3.5), encoded by AZOLI_1400.
- H2O + dCDP <-> H(+) + dCMP(2-) + phosphate in the intracellular. dCDP nucleotidohydrolase (EC 3.6.1.12, 3.6.1.15, 3.6.1.19, 3.6.1.6, 3.6.1.9), encoded by AZOLI_0173.
- diphosphate(3-) + A 3'-phosphopolynucleotide <-> UTP (3-) + A 3'-phosphopolynucleotide in the intracellular. UTP:RNA uridylyltransferase (EC 2.7.7.48, 2.7.7.52, 2.7.7.6), encoded by AZOLI_0450 or AZOLI_0451 or AZOLI_1509 or AZOLI_1844.
- UDP + A 3'-phosphopolynucleotide <-> A 3'-phosphopolynucleotide + phosphate in the intracellular. polyribonucleotide:phosphate uridylyltransferase (EC 2.7.7.8), encoded by AZOLI_3068.
- A 3'-phosphopolynucleotide + CTP(3-) <-> diphosphate(3-) + A 3'-phosphopolynucleotide in the intracellular. CTP:RNA cytidylyltransferase (DNA-directed) (EC 2.7.7.48, 2.7.7.6), encoded by AZOLI_0450 or AZOLI_0451 or AZOLI_1509 or AZOLI_1844.
- CDP + A 3'-phosphopolynucleotide <-> A 3'-phosphopolynucleotide + phosphate in the intracellular. polyribonucleotide:phosphate cytidylyltransferase (EC 2.7.7.8), encoded by AZOLI_3068.
- H(+) + diphosphate(3-) + UMP(2-) <-> UTP (3-) + H2O in the intracellular. Uridine triphosphate pyrophosphohydrolase (EC 3.1.3.31, 3.1.4.1, 3.6.1.19, 3.6.1.23, 3.6.1.8, 3.6.1.9), encoded by AZOLI_p10668 or AZOLI_3016.
- H(+) + UDP + ATP <-> UTP (3-) + ADP in the intracellular. ATP:UDP phosphotransferase (EC 2.7.4.6), encoded by AZOLI_0990 or MetaCyc_GJAA_921_MONOMER.
- 2 H(+) + CTP(3-) + ADP + L-glutamate + phosphate <-> UTP (3-) + H2O + ATP + L-glutamine zwitterion in the intracellular. UTP:L-glutamine amido-ligase (ADP-forming) (EC 6.3.4.2), encoded by AZOLI_1224 or MetaCyc_GJAA_1140_MONOMER.
- H2O + 2 ATP + L-glutamine zwitterion + bicarbonate <-> 2 H(+) + carbamoyl phosphate(2-) + 2 ADP + L-glutamate + phosphate in the intracellular. hydrogen-carbonate:L-glutamine amido-ligase (ADP-forming, carbamate-phosphorylating) (EC 6.3.5.5), encoded by AZOLI_0141 or AZOLI_0928 or MetaCyc_GJAA_129_MONOMER or MetaCyc_GJAA_864_MONOMER.
- H(+) + N-carbamoyl-L-aspartate(2-) + phosphate <-> carbamoyl phosphate(2-) + L-aspartate(1-) in the intracellular. carbamoyl-phosphate:L-aspartate carbamoyltransferase (EC 2.1.3.2), encoded by AZOLI_1281 or MetaCyc_GJAA_1191_MONOMER.
- H(+) + H(+) + UDP + phosphate <-> UTP (3-) + H2O in the intracellular. UTP phosphohydrolase (EC 3.1.3.31, 3.1.3.8, 3.6.1.15, 3.6.1.28, 3.6.1.3, 3.6.1.39, 3.6.1.5, 3.6.1.6, 3.6.1.9, 3.6.3.44, 3.6.4.1, 3.6.4.12, 3.6.4.13, 3.6.4.2, 3.6.4.8, 3.6.4.9), no gene assigned.
- H2O + CTP(3-) <-> H(+) + diphosphate(3-) + CMP in the intracellular. CTP diphosphohydrolase (diphosphate-forming) (EC 3.6.1.-, 3.6.1.19, 3.6.1.8), encoded by AZOLI_p10668 or MetaCyc_GJAA_205_MONOMER.
- H2O + UMP(2-) <-> uridine + phosphate in the intracellular. Uridine 5'-monophosphate phosphohydrolase (EC 3.1.3.1, 3.1.3.2, 3.1.3.25, 3.1.3.31, 3.1.3.5, 3.1.4.16), encoded by AZOLI_1400.
- H(+) + ADP + UMP(2-) <-> uridine + ATP in the intracellular. ATP:uridine 5'-phosphotransferase (EC 2.7.1.48), no gene assigned.
- H(+) + uridine + GTP <-> H(+) + GDP(2-) + UMP(2-) in the intracellular. GTP:uridine 5'-phosphotransferase (EC 2.7.1.48), no gene assigned.
- H(+) + cytidine + GTP <-> H(+) + GDP(2-) + CMP in the intracellular. GTP:cytidine 5'-phosphotransferase (EC 2.7.1.-, 2.7.1.48), no gene assigned.
- H2O + UDP-D-glucose(2-) <-> 2 H(+) + UMP(2-) + alpha-D-glucose 1-phosphate(2-) in the intracellular. UDP-glucose glucophosphohydrolase (EC 3.6.1.45, 3.6.1.8, 3.6.1.9), encoded by AZOLI_p10668.
- UDP + H2O <-> H(+) + UMP(2-) + phosphate in the intracellular. UDP phosphohydrolase (EC 3.1.3.31, 3.6.1.15, 3.6.1.22, 3.6.1.42, 3.6.1.5, 3.6.1.6, 3.6.1.9, 3.6.4.9), no gene assigned.
- H2O + CMP <-> cytidine + phosphate in the intracellular. Cytidine-5'-monophosphate phosphohydrolase (EC 3.1.3.1, 3.1.3.2, 3.1.3.5), encoded by AZOLI_1400.
- H(+) + CMP + ADP <-> ATP + cytidine in the intracellular. ATP:cytidine 5'-phosphotransferase (EC 2.7.1.-, 2.7.1.48, 2.7.1.76), no gene assigned.
- orotate + a quinol <-> a quinone + (S)-dihydroorotate in the intracellular. (S)-dihydroorotate:quinone oxidoreductase (EC 1.3.5.2), encoded by AZOLI_2579.
- H2O + (S)-dihydroorotate <-> H(+) + N-carbamoyl-L-aspartate(2-) in the intracellular. (S)-dihydroorotate amidohydrolase (EC 3.5.2.3), encoded by AZOLI_1280 or AZOLI_1955 or MetaCyc_GJAA_1190_MONOMER or MetaCyc_GJAA_1810_MONOMER.
- orotate + succinate(2-) <-> (S)-dihydroorotate + fumarate(2-) in the intracellular. (S)-dihydroorotate:fumarate oxidoreductase (EC 1.3.98.1), encoded by AZOLI_2579 or MetaCyc_GJAA_5564_MONOMER.
- H(+) + NADH(2-) + orotate <-> (S)-dihydroorotate + NAD(+) in the intracellular. (S)-dihydroorotate:NAD+ oxidoreductase (EC 1.3.1.14, 1.3.3.2, 1.3.99.11), encoded by AZOLI_2579 or MetaCyc_GJAA_5564_MONOMER.
- H(+) + CDP + ATP <-> CTP(3-) + ADP in the intracellular. ATP:CDP phosphotransferase (EC 2.7.4.3, 2.7.4.6), encoded by AZOLI_0990 or MetaCyc_GJAA_921_MONOMER.
- H2O + CTP(3-) <-> H(+) + CDP + phosphate in the intracellular. CTP phosphohydrolase (EC 3.1.3.2, 3.1.3.8, 3.1.4.16, 3.1.4.37, 3.6.1.15, 3.6.1.28, 3.6.1.3, 3.6.1.5, 3.6.1.6, 3.6.1.9, 3.6.3.44, 3.6.4.1, 3.6.4.12, 3.6.4.13, 3.6.4.2, 3.6.4.8, 3.6.4.9), no gene assigned.
- CDP + ADP <-> ATP + CMP in the intracellular. ATP:CMP phosphotransferase (EC 2.7.4.14, 2.7.4.25, 2.7.4.3), encoded by AZOLI_0173 or MetaCyc_GJAA_162_MONOMER.
- H2O + CDP <-> H(+) + CMP + phosphate in the intracellular. CDP phosphohydrolase (EC 3.1.3.2, 3.1.3.31, 3.1.4.16, 3.1.4.37, 3.6.1.15, 3.6.1.5, 3.6.1.6, 3.6.1.9, 3.6.4.9), no gene assigned.

Genes: AZOLI_0178, AZOLI_1072, AZOLI_0173, MetaCyc_GJAA_162_MONOMER, MetaCyc_GJAA_995_MONOMER, AZOLI_1878, AZOLI_0141, AZOLI_0928, MetaCyc_GJAA_129_MONOMER, MetaCyc_GJAA_864_MONOMER, AZOLI_1281, MetaCyc_GJAA_1191_MONOMER, AZOLI_1280, AZOLI_1955, MetaCyc_GJAA_1190_MONOMER, MetaCyc_GJAA_1810_MONOMER, AZOLI_0615, MetaCyc_GJAA_574_MONOMER, AZOLI_3068, AZOLI_0450, AZOLI_0451, AZOLI_1509, AZOLI_1844, AZOLI_0990, MetaCyc_GJAA_921_MONOMER, AZOLI_2261, AZOLI_1224, MetaCyc_GJAA_1140_MONOMER, AZOLI_2715, MetaCyc_GJAA_4571_MONOMER, MetaCyc_GJAA_2519_MONOMER, AZOLI_1400, AZOLI_p20261, AZOLI_p40510, MetaCyc_GJAA_5567_MONOMER, MetaCyc_GJAA_4084_MONOMER, MetaCyc_GJAA_3724_MONOMER, AZOLI_p10493, MetaCyc_GJAA_3385_MONOMER, AZOLI_2668, AZOLI_3152, AZOLI_3168, MetaCyc_GJAA_166_MONOMER, MetaCyc_GJAA_1803_MONOMER, MetaCyc_GJAA_2090_MONOMER, AZOLI_0069, AZOLI_1723, AZOLI_1901, AZOLI_2327, AZOLI_2530, AZOLI_2632, AZOLI_2838, AZOLI_3029, AZOLI_3155, AZOLI_p30313, AZOLI_p40433, AZOLI_2935, AZOLI_3016, MetaCyc_GJAA_2728_MONOMER, AZOLI_1722, AZOLI_p10490, MetaCyc_GJAA_3382_MONOMER, MetaCyc_GJAA_1599_MONOMER, AZOLI_2579, AZOLI_2718, MetaCyc_GJAA_2522_MONOMER, AZOLI_p10668, MetaCyc_GJAA_205_MONOMER, AZOLI_p10990, AZOLI_0131, MetaCyc_GJAA_5564_MONOMER, MetaCyc_GJAA_1742_MONOMER, MetaCyc_GJAA_3282_MONOMER